Nitrogen metabolism in Magnetospirillum gryphiswaldense MSR-1 v2
Subsystem of KBase model GCF_000513295.1, a genome-scale metabolic model of Magnetospirillum gryphiswaldense MSR-1 v2. It holds 6 reactions and 10 genes.
The model file names no subsystems; reactions are grouped by the subsystem or pathway that their identifiers have in BiGG, VMH, KEGG or MetaCyc, so a group may be only a fragment of its pathway.

- NADH + H+ + 2 NO ⇌ H2O + NAD + Nitrous oxide in the cytosol. nitrous-oxide:NAD+ oxidoreductase (EC 1.7.1.14), encoded by MGMSR_RS08345 or MGMSR_RS08340.
- H+ + H2CO3 ⇌ H2O + CO2 in the cytosol. carbonate hydro-lyase (carbon-dioxide-forming) (EC 4.2.1.1), encoded by MGMSR_RS05445.
- 16 H2O + 16 ATP + N2 + 8 Reducedferredoxin ⇌ 16 ADP + 16 Phosphate + 2 NH3 + 6 H+ + 8 Oxidizedferredoxin + H2 in the cytosol. reduced ferredoxin:dinitrogen oxidoreductase (ATP-hydrolysing) (EC 1.18.6.1), encoded by MGMSR_RS01705 or MGMSR_RS01700 or MGMSR_RS01710.
- H2O + Cytochrome c3+ + NO ⇌ 2 H+ + Nitrite + Cytochrome c2+ in the cytosol. nitric-oxide:ferricytochrome-c oxidoreductase (EC 1.7.2.1), encoded by MGMSR_RS06830.
- 3 NADH + 5 H+ + Nitrite → 2 H2O + 3 NAD + NH3 in the cytosol. ammonium-hydroxide:NADP+ oxidoreductase (EC 1.6.6.-, 1.7.1.15, 1.7.1.4), encoded by MGMSR_RS00900 and MGMSR_RS00910 and MGMSR_RS00905.
- 3 NADPH + 5 H+ + Nitrite → 2 H2O + 3 NADP + NH3 in the cytosol. Nitrite reductase (NAD(P)H) (EC 1.7.1.4), encoded by MGMSR_RS00910 or MGMSR_RS00905.

Genes: MGMSR_RS08345, MGMSR_RS08340, MGMSR_RS00900, MGMSR_RS00910, MGMSR_RS00905, MGMSR_RS05445, MGMSR_RS01705, MGMSR_RS01700, MGMSR_RS01710, MGMSR_RS06830